Phenylalanine, tyrosine and tryptophan biosynthesis in Brachyspira aalborgi
Subsystem of 29522.32 (emmamglass/ProbioticsAndWomensHealth), a genome-scale metabolic model of Brachyspira aalborgi. It holds 20 reactions and 24 genes.
The model file names no subsystems; reactions are grouped by the subsystem or pathway that their identifiers have in BiGG, VMH, KEGG or MetaCyc, so a group may be only a fragment of its pathway.
The model names genes by KEGG entries, such as mdv:C5Q96_00430. These are probably homologs, not this organism's own genes.

1. L-arogenate:2-oxoglutarate aminotransferase (rxn37694_c), EC 2.6.1.57, 2.6.1.78
   Pretyrosine + Oxaloacetate ⇌ Prephenate + L-Aspartate  (cytosol)
   Genes: mdv:C5Q96_00430

2. Prephenate Dehydratase (rxn33346_c), EC 4.2.1.51, 4.2.1.91
   H+ + Prephenate → H2O + CO2 + Phenylpyruvate  (cytosol)
   Genes: ipo:Ilyop_1568 or bpj:B2904_orf272 or ful:C4N20_13790

3. Prephenate Dehydrogenase (rxn33078_c), EC 1.3.1.12
   NAD + Prephenate → NADH + CO2 + p-hydroxyphenylpyruvate  (cytosol)
   Genes: bhp:BHAMNSH16_01305

4. L-Arogenate hydro-lyase (decarboxylating) (rxn19253_c), EC 4.2.1.51, 4.2.1.91
   H+ + Pretyrosine → H2O + CO2 + L-Phenylalanine  (cytosol)
   Genes: ipo:Ilyop_1568 or bpj:B2904_orf272 or ful:C4N20_13790

5. ATP:shikimate 3-phosphotransferase (rxn38710_c), EC 2.7.1.71
   Shikimate + ATP ⇌ ADP + H+ + 3-phosphoshikimate  (cytosol)
   Genes: bhp:BHAMNSH16_04045

6. 3-Phosphoshikimate 1-Carboxyvinyltransferase (rxn33166_c), EC 2.5.1.19
   3-phosphoshikimate + Phosphoenolpyruvate → 5-O--1-Carboxyvinyl-3-phosphoshikimate + Phosphate  (cytosol)
   Genes: bpo:BP951000_2220

7. Chorismate Synthase (rxn32460_c), EC 4.2.3.5
   5-O--1-Carboxyvinyl-3-phosphoshikimate → Phosphate + Chorismate  (cytosol)
   Genes: bpj:B2904_orf590

8. ANS (rxn38043_c), EC 4.1.3.27
   L-Glutamine + Chorismate → Pyruvate + L-Glutamate + Anthranilate + H+  (cytosol)
   Genes: bba:Bd0234 or brm:Bmur_2132 or brm:Bmur_2133

9. ANPRT (rxn38274_c), EC 2.4.2.18
   Anthranilate + PRPP → PPi + H+ + N-5-phosphoribosyl-anthranilate  (cytosol)
   Genes: blab:EYS05_02160

10. Pra Isomerase (rxn28082_c), EC 5.3.1.24
   N-5-phosphoribosyl-anthranilate ⇌ 1-(2-carboxyphenylamino)-1-deoxyribulose 5-phosphate  (cytosol)
   Genes: brm:Bmur_2129

11. 1-(2-Carboxyphenylamino)-1-deoxy-D-ribulose-5-phosphate (rxn33706_c), EC 4.1.1.48
   H+ + 1-(2-carboxyphenylamino)-1-deoxyribulose 5-phosphate → H2O + CO2 + Indoleglycerol phosphate  (cytosol)
   Genes: brm:Bmur_2130

12. (1S,2R)-1-C-(Indol-3-Yl)Glycerol 3-Phosphate D-Glyceraldehyde-3-Phosphate-Lyase (rxn33281_c), EC 4.1.2.8, 4.2.1.20
   Indoleglycerol phosphate ⇌ indol + Glyceraldehyde3-phosphate  (cytosol)
   Genes: bhy:BHWA1_00772 or brm:Bmur_2128 or bprs:CK3_08580

13. L-Serine hydro-lyase (adding indoleglycerol-phosphate) (rxn30979_c), EC 4.2.1.122, 4.2.1.20
   L-Serine + indol → L-Tryptophan + H2O  (cytosol)
   Genes: bhy:BHWA1_00772 or brm:Bmur_2128 or bprs:CK3_08580

14. Chorismate Pyruvate-Lyase (Amino-Accepting; Anthranilate-Forming) (rxn32242_c), EC 4.1.3.27
   NH3 + Chorismate → H2O + Pyruvate + H+ + Anthranilate  (cytosol)
   Genes: bba:Bd0234 or brm:Bmur_2132 or brm:Bmur_2133

15. Chorismate Mutase (rxn33299_c), EC 5.4.99.5
   Chorismate → Prephenate  (cytosol)
   Genes: bpj:B2904_orf272

16. 2-amino-3,7-dideoxy-D-threo-hept-6-ulosonate synthase (rxn15748_c), EC 2.2.1.-, 2.2.1.10, 4.1.2.-
   6-deoxy-5-ketofructose 1-phosphate + L-Aspartate4-semialdehyde ⇌ Hydroxypyruvaldehyde phosphate + 2-Amino-3,7-dideoxy-D-threo-hept-6-ulosonic acid  (cytosol)
   Genes: dov:DSCO28_33870

17. Shikimate 5-Dehydrogenase (rxn27110_c), EC 1.1.1.25, 1.1.1.282
   NADP + Shikimate ⇌ NADPH + H+ + 3-Dehydroshikimate  (cytosol)
   Genes: bhp:BHAMNSH16_10610

18. 3-DEHYDROQUINATE-DEHYDRATASE-RXN (rxn30580_c), EC 4.2.1.10
   5-Dehydroquinate ⇌ 3-Dehydroshikimate + H2O  (cytosol)
   Genes: bhd:BHYOB78_10180

19. Dahpsyn-Rxn.N (rxn38069_c), EC 2.5.1.54, 4.1.2.15
   H2O + Phosphoenolpyruvate + D-Erythrose4-phosphate → Phosphate + DAHP  (cytosol)
   Genes: bhp:BHAMNSH16_00910 or brm:Bmur_0945

20. 3-Dehydroquinate-Synthase-Rxn.D (rxn32559_c), EC 4.2.3.4
   DAHP → Phosphate + 5-Dehydroquinate  (cytosol)
   Genes: bhp:BHAMNSH16_03105 or miq:B5D77_08880